# Metabolic pathways - Pectobacterium atrosepticum JG10-08 (part 9 of 9)
KEGG pathway patr01100
Organism: Pectobacterium atrosepticum JG10-08 (Prokaryotes > Bacteria > Enterobacteria > Pectobacterium)
Projected from a reference pathway through KEGG orthologs, so not all of it need apply to this organism.

[Further reactions]
  2-Oxosuccinamate <=> Oxaloacetate. 2-Oxosuccinamate + H2O <=> Oxaloacetate + Ammonia (R00348, EC 3.5.1.3). Catalysed by omega-amidase: EV46_17275.
  Phenyllactate <=> Phenylpyruvate. Phenyllactate + NAD+ <=> Phenylpyruvate + NADH + H+ (R01370, EC 1.1.1.237). Catalysed by hydroxycarboxylate dehydrogenase B: EV46_07725.
  Phenyllactate <=> Phenylpyruvate. Phenyllactate + NADP+ <=> Phenylpyruvate + NADPH + H+ (R01371, EC 1.1.1.237). Catalysed by hydroxycarboxylate dehydrogenase B: EV46_07725.
  Acyl-[acyl-carrier protein] <=> trans-2,3-Dehydroacyl-[acyl-carrier protein]. Acyl-[acyl-carrier protein] + NADP+ <=> trans-2,3-Dehydroacyl-[acyl-carrier protein] + NADPH + H+ (R01404, EC 1.3.1.10). Catalysed by enoyl-[acyl-carrier protein] reductase I: EV46_09480.
  1,4-beta-D-Xylan <=> D-Xylose. D-Xylose + 1,4-beta-D-Xylan <=> 1,4-beta-D-Xylan + H2O (R01433, EC 3.2.1.37). Catalysed by xylan 1,4-beta-xylosidase: EV46_18865.
  D-Xylose <=> D-Xylulose (R01432, EC 5.3.1.5). Catalysed by xylose isomerase: EV46_00500.
  Cob(I)alamin <=> Cobamide coenzyme. ATP + Cob(I)alamin <=> Triphosphate + Cobamide coenzyme (R01492, EC 2.5.1.17). Catalysed by cob(I)alamin adenosyltransferase: EV46_11000.
  Deoxycytidine <=> dCMP. dCMP + H2O <=> Deoxycytidine + Orthophosphate (R01664, EC 3.1.3.5, 3.1.3.89). Catalysed by 5'-deoxynucleotidase: EV46_14990; 5'-nucleotidase / UDP-sugar diphosphatase: ushA.
  Butanoic acid <=> Butanoyl-CoA. Butanoyl-CoA + Acetate <=> Butanoic acid + Acetyl-CoA (R01179, EC 2.8.3.8). Catalysed by acetate CoA/acetoacetate CoA-transferase alpha subunit: EV46_06460; acetate CoA/acetoacetate CoA-transferase beta subunit: EV46_06455.
  Pyridoxal <=> Pyridoxamine. Pyridoxamine + H2O + Oxygen <=> Pyridoxal + Ammonia + Hydrogen peroxide (R01710, EC 1.4.3.5). Catalysed by pyridoxamine 5'-phosphate oxidase: EV46_09305.
  Pyridoxal <=> Pyridoxine. Pyridoxine + Oxygen <=> Pyridoxal + Hydrogen peroxide (R01711, EC 1.4.3.5). Catalysed by pyridoxamine 5'-phosphate oxidase: EV46_09305.
  (R)-S-Lactoylglutathione <=> (R)-Lactate. (R)-S-Lactoylglutathione + H2O <=> Glutathione + (R)-Lactate (R01736, EC 3.1.2.6). Catalysed by hydroxyacylglutathione hydrolase: EV46_12285, EV46_16605.
  2-Keto-D-gluconic acid <=> D-Gluconic acid. D-Gluconic acid + NADP+ <=> 2-Keto-D-gluconic acid + NADPH + H+ (R01739, EC 1.1.1.215). Catalysed by glyoxylate/hydroxypyruvate/2-ketogluconate reductase: EV46_00395.
  O-Acetyl-L-homoserine <=> L-Homoserine. Acetyl-CoA + L-Homoserine <=> CoA + O-Acetyl-L-homoserine (R01776, EC 2.3.1.31). Catalysed by homoserine O-acetyltransferase/O-succinyltransferase: EV46_02070; homoserine O-succinyltransferase/O-acetyltransferase: EV46_19830.
  D-Glucosamine <=> D-Glucosamine 6-phosphate. ATP + D-Glucosamine <=> ADP + D-Glucosamine 6-phosphate (R01961, EC 2.7.1.8). Catalysed by glucosamine kinase: EV46_18395, EV46_18400.
  O-Acetyl-L-homoserine <=> L-Homocysteine. O-Acetyl-L-homoserine + Thiosulfate + Thioredoxin + H+ <=> L-Homocysteine + Sulfite + Thioredoxin disulfide + Acetate (R02026). Catalysed by cystathionine gamma-synthase: EV46_21245; O-acetylhomoserine (thiol)-lyase: EV46_03620.
  Mannitol <=> D-Mannitol 1-phosphate. D-Mannitol 1-phosphate + H2O <=> Mannitol + Orthophosphate (R02167, EC 3.1.3.22). Catalysed by mannitol-1-/sugar-/sorbitol-6-phosphatase: EV46_15000; mannitol-1-/sugar-/sorbitol-6-/2-deoxyglucose-6-phosphatase: EV46_11550.
  D-Mannitol 1-phosphate <=> D-Fructose 6-phosphate. D-Mannitol 1-phosphate + NAD+ <=> D-Fructose 6-phosphate + NADH + H+ (R00758, EC 1.1.1.17). Catalysed by mannitol-1-phosphate 5-dehydrogenase: EV46_00455.
  Propane-1,2-diol <=> (S)-Lactaldehyde. Propane-1,2-diol + NAD+ <=> (S)-Lactaldehyde + NADH + H+ (R02257, EC 1.1.1.77). Catalysed by lactaldehyde reductase: EV46_03230.
  (S)-Lactaldehyde <=> (S)-Lactate. (S)-Lactaldehyde + NAD+ + H2O <=> (S)-Lactate + NADH + H+ (R01446, EC 1.2.1.22). Catalysed by lactaldehyde dehydrogenase / glycolaldehyde dehydrogenase: EV46_00605.
  (S)-Lactaldehyde <=> Methylglyoxal. (S)-Lactaldehyde + NAD+ <=> Methylglyoxal + NADH + H+ (R10715, EC 1.1.1.6). Catalysed by glycerol dehydrogenase: EV46_03880.
  Arachidonate <=> Phosphatidylcholine. Phosphatidylcholine + H2O <=> 1-Acyl-sn-glycero-3-phosphocholine + Arachidonate (R01317, EC 3.1.1.4). Catalysed by phospholipase A1/A2: EV46_20785.
  Nicotinamide-beta-riboside <=> Nicotinamide. Nicotinamide-beta-riboside + Orthophosphate <=> Nicotinamide + alpha-D-Ribose 1-phosphate (R02294, EC 2.4.2.1). Catalysed by purine-nucleoside phosphorylase: deoD.
  Nicotinamide-beta-riboside <=> Nicotinamide D-ribonucleotide. Nicotinamide D-ribonucleotide + H2O <=> Nicotinamide-beta-riboside + Orthophosphate (R02323, EC 3.1.3.5). Catalysed by 5'-nucleotidase / UDP-sugar diphosphatase: ushA.
  Nicotinamide D-ribonucleotide <=> NAD+. NAD+ + H2O <=> AMP + Nicotinamide D-ribonucleotide (R00103, EC 3.6.1.22, 3.6.1.9). Catalysed by NAD+ diphosphatase: nudC; nucleoside triphosphate diphosphatase: mazG.
  Nicotinamide D-ribonucleotide <=> NAD+. ATP + Nicotinamide D-ribonucleotide <=> Diphosphate + NAD+ (R00137, EC 2.7.7.1, 2.7.7.18). Catalysed by nicotinate-nucleotide adenylyltransferase: EV46_06570; HTH-type transcriptional regulator, transcriptional repressor of NAD biosynthesis genes: EV46_02405.
  Nicotinamide D-ribonucleotide <=> Nicotinate D-ribonucleotide. Nicotinamide D-ribonucleotide + H2O <=> Nicotinate D-ribonucleotide + Ammonia (R02322, EC 3.5.1.42). Catalysed by nicotinamide-nucleotide amidase: EV46_16790.
  Nicotinamide-beta-riboside <=> Nicotinamide D-ribonucleotide. ATP + Nicotinamide-beta-riboside <=> ADP + Nicotinamide D-ribonucleotide (R02324, EC 2.7.1.22). Catalysed by HTH-type transcriptional regulator, transcriptional repressor of NAD biosynthesis genes: EV46_02405.
  L-Rhamnose <=> L-Rhamnulose (R02437, EC 5.3.1.14). Catalysed by L-rhamnose isomerase: EV46_02280.
  L-Rhamnulose <=> L-Rhamnulose 1-phosphate. ATP + L-Rhamnulose <=> ADP + L-Rhamnulose 1-phosphate (R03014, EC 2.7.1.5). Catalysed by rhamnulokinase: EV46_02285.
  L-Rhamnulose 1-phosphate <=> Glycerone phosphate. L-Rhamnulose 1-phosphate <=> Glycerone phosphate + (S)-Lactaldehyde (R02263, EC 4.1.2.19). Catalysed by rhamnulose-1-phosphate aldolase: EV46_02275.
  Deoxycytidine <=> Deoxyuridine. Deoxycytidine + H2O <=> Deoxyuridine + Ammonia (R02485, EC 3.5.4.5). Catalysed by cytidine deaminase: EV46_13860.
  Deoxyuridine <=> dUMP. ATP + Deoxyuridine <=> ADP + dUMP (R02099, EC 2.7.1.21). Catalysed by thymidine kinase: EV46_11190.
  Deoxyuridine <=> dUMP. dUMP + H2O <=> Deoxyuridine + Orthophosphate (R02102, EC 3.1.3.5, 3.1.3.89). Catalysed by 5'-deoxynucleotidase: EV46_14990; 5'-nucleotidase / UDP-sugar diphosphatase: ushA.
  Deoxyuridine <=> Uracil. Deoxyuridine + Orthophosphate <=> Uracil + 2-Deoxy-D-ribose 1-phosphate (R02484, EC 2.4.2.3, 2.4.2.4, 2.4.2.1). Catalysed by uridine phosphorylase: EV46_00965; thymidine phosphorylase: EV46_03140; purine-nucleoside phosphorylase: deoD.
  (R)-S-Lactoylglutathione <=> Methylglyoxal. (R)-S-Lactoylglutathione <=> Glutathione + Methylglyoxal (R02530, EC 4.4.1.5). Catalysed by lactoylglutathione lyase: EV46_09275, EV46_10375.
  Mannitol <=> D-Mannitol 1-phosphate. Protein N(pi)-phospho-L-histidine + Mannitol <=> Protein histidine + D-Mannitol 1-phosphate (R02704, EC 2.7.1.197). Catalysed by mannitol PTS system EIICBA or EIICB component: EV46_00450.
  beta-D-Fructose 6-phosphate <=> alpha-D-Glucose 6-phosphate. alpha-D-Glucose 6-phosphate <=> beta-D-Fructose 6-phosphate (R02740, EC 5.3.1.9). Catalysed by glucose-6-phosphate isomerase: pgi.
  2-Deoxy-D-ribose 1-phosphate <=> 2-Deoxy-D-ribose 5-phosphate (R02749, EC 5.4.2.7). Catalysed by phosphopentomutase: EV46_03145.
  2-Deoxy-D-ribose 5-phosphate <=> D-Glyceraldehyde 3-phosphate. 2-Deoxy-D-ribose 5-phosphate <=> D-Glyceraldehyde 3-phosphate + Acetaldehyde (R01066, EC 4.1.2.4). Catalysed by deoxyribose-phosphate aldolase: EV46_03135, EV46_13095.
  2-Deoxy-D-ribose 5-phosphate <=> Deoxyribose. 2-Deoxy-D-ribose 5-phosphate + ADP <=> Deoxyribose + ATP (R02750, EC 2.7.1.15). Catalysed by ribokinase: EV46_00070.
  3-Oxoacyl-[acyl-carrier protein] <=> (3R)-3-Hydroxyacyl-[acyl-carrier protein]. (3R)-3-Hydroxyacyl-[acyl-carrier protein] + NADP+ <=> 3-Oxoacyl-[acyl-carrier protein] + NADPH + H+ (R02767, EC 1.1.1.100). Catalysed by 3-oxoacyl-[acyl-carrier protein] reductase: EV46_06075, EV46_06080, fabG.
  (3R)-3-Hydroxyacyl-[acyl-carrier protein] <=> trans-2,3-Dehydroacyl-[acyl-carrier protein]. (3R)-3-Hydroxyacyl-[acyl-carrier protein] <=> trans-2,3-Dehydroacyl-[acyl-carrier protein] + H2O (R10208, EC 4.2.1.59). Catalysed by 3-hydroxyacyl-[acyl-carrier protein] dehydratase / trans-2-decenoyl-[acyl-carrier protein] isomerase: EV46_08355; 3-hydroxyacyl-[acyl-carrier-protein] dehydratase: EV46_05330.
  UDP-N-acetylmuramoyl-L-alanine <=> UDP-N-acetylmuramoyl-L-alanyl-D-glutamate. ATP + UDP-N-acetylmuramoyl-L-alanine + D-Glutamate <=> ADP + Orthophosphate + UDP-N-acetylmuramoyl-L-alanyl-D-glutamate (R02783, EC 6.3.2.9). Catalysed by UDP-N-acetylmuramoylalanine--D-glutamate ligase: murD (EV46_18715).
  UDP-N-acetylmuramoyl-L-alanyl-gamma-D-glutamyl-L-lysine <=> UDPMurNAc(oyl-L-Ala-D-gamma-Glu-L-Lys-D-Ala-D-Ala). ATP + UDP-N-acetylmuramoyl-L-alanyl-gamma-D-glutamyl-L-lysine + D-Alanyl-D-alanine <=> ADP + Orthophosphate + UDPMurNAc(oyl-L-Ala-D-gamma-Glu-L-Lys-D-Ala-D-Ala) (R04573, EC 6.3.2.10). Catalysed by UDP-N-acetylmuramoyl-tripeptide--D-alanyl-D-alanine ligase: murF.
  UDPMurNAc(oyl-L-Ala-D-gamma-Glu-L-Lys-D-Ala-D-Ala) <=> MurAc(oyl-L-Ala-D-gamma-Glu-L-Lys-D-Ala-D-Ala)-diphospho-undecaprenol. UDPMurNAc(oyl-L-Ala-D-gamma-Glu-L-Lys-D-Ala-D-Ala) + di-trans,poly-cis-Undecaprenyl phosphate <=> UMP + MurAc(oyl-L-Ala-D-gamma-Glu-L-Lys-D-Ala-D-Ala)-diphospho-undecaprenol (R05629, EC 2.7.8.13). Catalysed by phospho-N-acetylmuramoyl-pentapeptide-transferase: mraY.
  MurAc(oyl-L-Ala-D-gamma-Glu-L-Lys-D-Ala-D-Ala)-diphospho-undecaprenol <=> Undecaprenyl-diphospho-N-acetylmuramoyl-(N-acetylglucosamine)-L-alanyl-gamma-D-glutamyl-L-lysyl-D-alanyl-D-alanine. MurAc(oyl-L-Ala-D-gamma-Glu-L-Lys-D-Ala-D-Ala)-diphospho-undecaprenol + UDP-N-acetyl-alpha-D-glucosamine <=> Undecaprenyl-diphospho-N-acetylmuramoyl-(N-acetylglucosamine)-L-alanyl-gamma-D-glutamyl-L-lysyl-D-alanyl-D-alanine + UDP (R05662, EC 2.4.1.227). Catalysed by UDP-N-acetylglucosamine--N-acetylmuramyl-(pentapeptide) pyrophosphoryl-undecaprenol N-acetylglucosamine transferase: murG.
  XTP <=> Xanthosine 5'-phosphate. XTP + H2O <=> Xanthosine 5'-phosphate + Diphosphate (R02720, EC 3.6.1.66). Catalysed by XTP/dITP diphosphohydrolase: EV46_18025.
  Pantetheine <=> Pantetheine 4'-phosphate. ATP + Pantetheine <=> ADP + Pantetheine 4'-phosphate (R02971, EC 2.7.1.33). Catalysed by type I pantothenate kinase: EV46_01140.
  UDP-N-acetylmuramoyl-L-alanine <=> UDP-N-acetylmuramate. ATP + UDP-N-acetylmuramate + L-Alanine <=> ADP + Orthophosphate + UDP-N-acetylmuramoyl-L-alanine (R03193, EC 6.3.2.8). Catalysed by UDP-N-acetylmuramate--alanine ligase: EV46_18700.
  O-Acetyl-L-homoserine <=> L-Cystathionine. O-Acetyl-L-homoserine + L-Cysteine <=> L-Cystathionine + Acetate (R03217, EC 2.5.1.48). Catalysed by cystathionine gamma-synthase: EV46_21245.
  2-Carboxy-2,5-dihydro-5-oxofuran-2-acetate <=> 3-Carboxy-cis,cis-muconate (R03307, EC 5.5.1.2). Catalysed by 3-carboxy-cis,cis-muconate cycloisomerase: EV46_13920.
  (R)-3-(4-Hydroxyphenyl)lactate <=> 3-(4-Hydroxyphenyl)pyruvate. (R)-3-(4-Hydroxyphenyl)lactate + NAD+ <=> 3-(4-Hydroxyphenyl)pyruvate + NADH + H+ (R03337, EC 1.1.1.237). Catalysed by hydroxycarboxylate dehydrogenase B: EV46_07725.
  (R)-3-(4-Hydroxyphenyl)lactate <=> 3-(4-Hydroxyphenyl)pyruvate. (R)-3-(4-Hydroxyphenyl)lactate + NADP+ <=> 3-(4-Hydroxyphenyl)pyruvate + NADPH + H+ (R03339, EC 1.1.1.237). Catalysed by hydroxycarboxylate dehydrogenase B: EV46_07725.
  2',3'-Cyclic AMP <=> 3'-AMP. 2',3'-Cyclic AMP + H2O <=> 3'-AMP (R03537, EC 3.1.4.16). Catalysed by 2',3'-cyclic-nucleotide 2'-phosphodiesterase / 3'-nucleotidase: EV46_00275, cpdB (EV46_17875).
  3'-AMP <=> Adenosine. 3'-AMP + H2O <=> Adenosine + Orthophosphate (R01562, EC 3.1.3.6). Catalysed by 2',3'-cyclic-nucleotide 2'-phosphodiesterase / 3'-nucleotidase: EV46_00275, cpdB.
  2',3'-Cyclic UMP <=> 3'-UMP. 2',3'-Cyclic UMP + H2O <=> 3'-UMP (R03538, EC 3.1.4.16). Catalysed by 2',3'-cyclic-nucleotide 2'-phosphodiesterase / 3'-nucleotidase: EV46_00275, cpdB.
  3'-UMP <=> Uridine. 3'-UMP + H2O <=> Uridine + Orthophosphate (R01877, EC 3.1.3.6). Catalysed by 2',3'-cyclic-nucleotide 2'-phosphodiesterase / 3'-nucleotidase: EV46_00275, cpdB.
  Carbamate <=> Carbamoyl phosphate. ATP + Carbamate <=> ADP + Carbamoyl phosphate (R01395, EC 6.3.5.5). Catalysed by carbamoyl-phosphate synthase large subunit: carB; carbamoyl-phosphate synthase small subunit: EV46_18980.
  D-Allose 6-phosphate <=> D-Allulose 6-phosphate (R09030, EC 5.3.1.6). Catalysed by ribose 5-phosphate isomerase B: EV46_03965.
  L-Selenocysteine <=> L-Alanine + Hydrogen selenide. L-Selenocysteine + Reduced acceptor <=> Hydrogen selenide + L-Alanine + Acceptor (R03599, EC 4.4.1.16). Catalysed by cysteine desulfurase / selenocysteine lyase: EV46_08930.
  Linoleate <=> Phosphatidylcholine. Phosphatidylcholine + H2O <=> 1-Acyl-sn-glycero-3-phosphocholine + Linoleate (R07064, EC 3.1.1.4). Catalysed by phospholipase A1/A2: EV46_20785.
  Glutaminyl-tRNA <=> L-Glutamine. ATP + L-Glutamine + tRNA(Gln) <=> AMP + Diphosphate + Glutaminyl-tRNA (R03652, EC 6.1.1.18). Catalysed by glutaminyl-tRNA synthetase: EV46_06715.
  Phylloquinone <=> Phylloquinol. Phylloquinone + NADH + H+ <=> Phylloquinol + NAD+ (R03816, EC 1.6.5.2). Catalysed by NAD(P)H dehydrogenase (quinone): EV46_04410; NAD(P)H dehydrogenase (quinone): EV46_17880; NAD(P)H dehydrogenase (quinone): EV46_22165.
  2',3'-Cyclic CMP <=> 3'-CMP. 2',3'-Cyclic CMP + H2O <=> 3'-CMP (R03929, EC 3.1.4.16). Catalysed by 2',3'-cyclic-nucleotide 2'-phosphodiesterase / 3'-nucleotidase: EV46_00275, cpdB.
  3'-CMP <=> Cytidine. 3'-CMP + H2O <=> Cytidine + Orthophosphate (R02370, EC 3.1.3.6). Catalysed by 2',3'-cyclic-nucleotide 2'-phosphodiesterase / 3'-nucleotidase: EV46_00275, cpdB.
  3-Hydroxyisovaleryl-CoA <=> 3-Methylcrotonyl-CoA. 3-Hydroxyisovaleryl-CoA <=> 3-Methylcrotonyl-CoA + H2O (R04137, EC 4.2.1.17). Catalysed by 3-hydroxyacyl-CoA dehydrogenase / enoyl-CoA hydratase / 3-hydroxybutyryl-CoA epimerase: fadJ; 3-hydroxyacyl-CoA dehydrogenase / enoyl-CoA hydratase / 3-hydroxybutyryl-CoA epimerase / enoyl-CoA isomerase: fadB.
  alpha-D-Galactosyl-(1->4)-beta-D-galactosyl-(1->4)-beta-D-glucosyl-(1<->1)-ceramide <=> Lactosylceramide. alpha-D-Galactosyl-(1->4)-beta-D-galactosyl-(1->4)-beta-D-glucosyl-(1<->1)-ceramide + H2O <=> D-Galactose + Lactosylceramide (R03618, EC 3.2.1.22). Catalysed by alpha-galactosidase: EV46_03290.
  (2S,3S)-3-Hydroxy-2-methylbutanoyl-CoA <=> 2-Methylacetoacetyl-CoA. (2S,3S)-3-Hydroxy-2-methylbutanoyl-CoA + NAD+ <=> 2-Methylacetoacetyl-CoA + NADH + H+ (R04203, EC 1.1.1.35). Catalysed by 3-hydroxyacyl-CoA dehydrogenase / enoyl-CoA hydratase / 3-hydroxybutyryl-CoA epimerase: fadJ; 3-hydroxyacyl-CoA dehydrogenase / enoyl-CoA hydratase / 3-hydroxybutyryl-CoA epimerase / enoyl-CoA isomerase: fadB.
  (2S,3S)-3-Hydroxy-2-methylbutanoyl-CoA <=> 2-Methylbut-2-enoyl-CoA. (2S,3S)-3-Hydroxy-2-methylbutanoyl-CoA <=> 2-Methylbut-2-enoyl-CoA + H2O (R04204, EC 4.2.1.17). Catalysed by 3-hydroxyacyl-CoA dehydrogenase / enoyl-CoA hydratase / 3-hydroxybutyryl-CoA epimerase: fadJ; 3-hydroxyacyl-CoA dehydrogenase / enoyl-CoA hydratase / 3-hydroxybutyryl-CoA epimerase / enoyl-CoA isomerase: fadB.
  L-Selenocysteine <=> L-Selenocystathionine. O-Phosphorylhomoserine + L-Selenocysteine <=> L-Selenocystathionine + Orthophosphate (R04944, EC 2.5.1.48). Catalysed by cystathionine gamma-synthase: EV46_21245.
  L-Selenocystathionine <=> Selenohomocysteine. L-Selenocystathionine + H2O <=> Selenohomocysteine + Ammonia + Pyruvate (R04941, EC 4.4.1.13). Catalysed by cysteine-S-conjugate beta-lyase: EV46_01895.
  Selenohomocysteine <=> L-Selenomethionine. Selenohomocysteine + 5-Methyltetrahydropteroyltri-L-glutamate <=> L-Selenomethionine + Tetrahydropteroyltri-L-glutamate (R09365, EC 2.1.1.13, 2.1.1.14). Catalysed by 5-methyltetrahydrofolate--homocysteine methyltransferase: metH; 5-methyltetrahydropteroyltriglutamate--homocysteine methyltransferase: EV46_00940, EV46_15475.
  L-Selenomethionine <=> Selenomethionyl-tRNA(Met). ATP + L-Selenomethionine + tRNA(Met) <=> AMP + Diphosphate + Selenomethionyl-tRNA(Met) (R04773, EC 6.1.1.10). Catalysed by methionyl-tRNA synthetase: metG (EV46_07135).
  L-Selenocysteine <=> L-Selenocystathionine. O-Succinyl-L-homoserine + L-Selenocysteine <=> L-Selenocystathionine + Succinate (R04946, EC 2.5.1.48). Catalysed by cystathionine gamma-synthase: EV46_21245.
  2',3'-Cyclic GMP <=> Guanosine 3'-phosphate. 2',3'-Cyclic GMP + H2O <=> Guanosine 3'-phosphate (R05135, EC 3.1.4.16). Catalysed by 2',3'-cyclic-nucleotide 2'-phosphodiesterase / 3'-nucleotidase: EV46_00275, cpdB.
  Guanosine 3'-phosphate <=> Guanosine. Guanosine 3'-phosphate + H2O <=> Guanosine + Orthophosphate (R02148, EC 3.1.3.6). Catalysed by 2',3'-cyclic-nucleotide 2'-phosphodiesterase / 3'-nucleotidase: EV46_00275, cpdB.
  trans-3-Chloroallyl aldehyde <=> trans-3-Chloro-2-propene-1-ol. trans-3-Chloro-2-propene-1-ol + NAD+ <=> trans-3-Chloroallyl aldehyde + NADH + H+ (R05233, EC 1.1.1.1). Catalysed by S-(hydroxymethyl)glutathione dehydrogenase / alcohol dehydrogenase: EV46_13260; acetaldehyde dehydrogenase / alcohol dehydrogenase: EV46_11185.
  cis-3-Chloroallyl aldehyde <=> cis-3-Chloro-2-propene-1-ol. cis-3-Chloro-2-propene-1-ol + NAD+ <=> cis-3-Chloroallyl aldehyde + NADH + H+ (R05234, EC 1.1.1.1). Catalysed by S-(hydroxymethyl)glutathione dehydrogenase / alcohol dehydrogenase: EV46_13260; acetaldehyde dehydrogenase / alcohol dehydrogenase: EV46_11185.
  Chloroacetic acid <=> Glycolate. Chloroacetic acid + H2O <=> Glycolate + Hydrochloric acid (R05287, EC 3.8.1.2). Catalysed by 2-haloacid dehalogenase: EV46_19405.
  cis-2-Chloro-4-carboxymethylenebut-2-en-1,4-olide <=> 2-Chloromaleylacetate. cis-2-Chloro-4-carboxymethylenebut-2-en-1,4-olide + H2O <=> 2-Chloromaleylacetate (R05511, EC 3.1.1.45). Catalysed by carboxymethylenebutenolidase: EV46_00960.
  D-Galactarate <=> 5-Dehydro-4-deoxy-D-glucarate. D-Galactarate <=> 5-Dehydro-4-deoxy-D-glucarate + H2O (R05608, EC 4.2.1.42). Catalysed by galactarate dehydratase: garD (EV46_17755); L-talarate/galactarate dehydratase: EV46_05095.
  Reduced riboflavin <=> Riboflavin. Reduced riboflavin + NADP+ <=> Riboflavin + NADPH + H+ (R05707, EC 1.5.1.41). Catalysed by NAD(P)H-flavin reductase: fre.
  1-(1-Alkenyl)-sn-glycero-3-phosphoethanolamine <=> O-1-Alk-1-enyl-2-acyl-sn-glycero-3-phosphoethanolamine. O-1-Alk-1-enyl-2-acyl-sn-glycero-3-phosphoethanolamine + H2O <=> 1-(1-Alkenyl)-sn-glycero-3-phosphoethanolamine + Carboxylate (R07379, EC 3.1.1.4). Catalysed by phospholipase A1/A2: EV46_20785.
  4-Fluoromuconolactone <=> 2-Maleylacetate. 4-Fluoromuconolactone + H2O <=> 2-Maleylacetate + Hydrofluoric acid (R08121, EC 3.1.1.45). Catalysed by carboxymethylenebutenolidase: EV46_00960.
  Reduced riboflavin <=> Riboflavin. Reduced riboflavin + NAD+ <=> Riboflavin + NADH + H+ (R09750, EC 1.5.1.41). Catalysed by NAD(P)H-flavin reductase: fre.
  1D-chiro-Inositol <=> 1-Keto-D-chiro-inositol. 1D-chiro-Inositol + NAD+ <=> 1-Keto-D-chiro-inositol + NADH + H+ (R09951, EC 1.1.1.369). Catalysed by myo-inositol 2-dehydrogenase / D-chiro-inositol 1-dehydrogenase: EV46_07385.
  Linamarin <=> Acetone cyanohydrin. Linamarin + H2O <=> Acetone cyanohydrin + beta-D-Glucose (R10040, EC 3.2.1.21). Catalysed by beta-glucosidase: EV46_13655.
  Biotin sulfoxide <=> Biotin. Biotin sulfoxide + NADPH + H+ <=> Biotin + NADP+ + H2O (R10127, EC 1.-.-.-). Catalysed by biotin/methionine sulfoxide reductase: EV46_05165.
  Propane-1,2-diol <=> Hydroxyacetone. Propane-1,2-diol + NAD+ <=> Hydroxyacetone + NADH + H+ (R10717, EC 1.1.1.6). Catalysed by glycerol dehydrogenase: EV46_03880.
  L-Allothreonine <=> L-2-Amino-3-oxobutanoic acid. L-Allothreonine + NADP+ <=> L-2-Amino-3-oxobutanoic acid + NADPH + H+ (R10851, EC 1.1.1.381). Catalysed by 3-hydroxy acid dehydrogenase / malonic semialdehyde reductase: EV46_10810.
  (S)-2-Aminobutanoate <=> 2-Oxobutanoate. (S)-2-Aminobutanoate + 2-Oxoglutarate <=> 2-Oxobutanoate + L-Glutamate (R10991, EC 2.6.1.42). Catalysed by branched-chain amino acid aminotransferase: EV46_14690, EV46_21085.
  (S)-2-Aminobutanoate <=> gamma-L-Glutamyl-L-2-aminobutyrate. ATP + L-Glutamate + (S)-2-Aminobutanoate <=> ADP + Orthophosphate + gamma-L-Glutamyl-L-2-aminobutyrate (R10993, EC 6.3.2.2). Catalysed by glutamate---cysteine ligase: EV46_16735.
  gamma-L-Glutamyl-L-2-aminobutyrate <=> Ophthalmate. ATP + gamma-L-Glutamyl-L-2-aminobutyrate + Glycine <=> ADP + Orthophosphate + Ophthalmate (R10994, EC 6.3.2.3). Catalysed by glutathione synthase: EV46_19250.
  Isomaltose <=> D-Glucose. Isomaltose + H2O <=> alpha-D-Glucose + D-Glucose (R01718, EC 3.2.1.10). Catalysed by oligo-1,6-glucosidase: EV46_08855.
  Oxamate <=> Oxalate. Oxamate + H2O <=> Oxalate + Ammonia (R11617, EC 3.5.1.126). Catalysed by oxamate amidohydrolase: EV46_17315.
  H. pylori KDO2-lipid IVA <=> Stearoyl-KDO2-lipid IVA. Octadecanoyl-[acyl-carrier protein] + H. pylori KDO2-lipid IVA <=> Stearoyl-KDO2-lipid IVA + Acyl-carrier protein (R12193, EC 2.3.1.-). Catalysed by Kdo2-lipid IVA lauroyltransferase/acyltransferase: EV46_08520.
  Acyl-[acyl-carrier protein] <=> Acyl phosphate. Acyl-[acyl-carrier protein] + Orthophosphate <=> Acyl phosphate + Acyl-carrier protein (R12240, EC 2.3.1.274). Catalysed by phosphate acyltransferase: EV46_08595.
  Daidzin <=> Daidzein. Daidzin + H2O <=> Daidzein + beta-D-Glucose (R13051, EC 3.2.1.21). Catalysed by beta-glucosidase: EV46_13655.
  D-Cysteate <=> Pyruvate. D-Cysteate + H2O <=> Pyruvate + HSO3- + Ammonia (R13759). Catalysed by L-cysteate sulfo-lyase: EV46_07745.
  Acyl-[acyl-carrier protein] + Malonyl-[acyl-carrier protein] <=> 3-Oxoacyl-[acyl-carrier protein] + CO2 + Acyl-carrier protein (R02768, EC 2.3.1.179, 2.3.1.41). Catalysed by 3-oxoacyl-[acyl-carrier-protein] synthase I: EV46_15145, EV46_22370; 3-oxoacyl-[acyl-carrier-protein] synthase II: EV46_04890, EV46_08620, EV46_14450, EV46_22355.

[Other genes on the map]
  EV46_22490: ATP synthase F0F1 subunit [K02108]
  EV46_22480: ATP F0F1 synthase subunit [K02109]
  EV46_22485: ATP F0F1 synthase subunit [K02110]
  EV46_22470: ATP F0F1 synthase subunit alpha [K02111; EC 7.1.2.2, 7.2.2.1]
  EV46_22460: ATP synthase F0F1 subunit beta [K02112; EC 7.1.2.2, 7.2.2.1]
  EV46_22475: ATP F0F1 synthase subunit delta [K02113]
  atpC (EV46_22455): ATP synthase F0F1 subunit epsilon [K02114]
  EV46_22465: ATP F0F1 synthase subunit gamma [K02115]
  EV46_05750: cytochrome o ubiquinol oxidase subunit III [K02299]
  EV46_05745: cytochrome [K02300]
  nagB (EV46_06705): glucosamine-6-phosphate deaminase [K02564; EC 3.5.99.6]
  EV46_00855: ADP-heptose--LPS heptosyltransferase [K02841; EC 2.4.99.23]
  EV46_00860: ADP-heptose--LPS heptosyltransferase [K02843; EC 2.4.99.24]
  EV46_00835: glucosyltransferase I RfaG [K02844; EC 2.4.1.-]
  EV46_00845: ligase [K02847; EC 2.4.99.26]
  EV46_00850: ligase [K02847; EC 2.4.99.26]
  EV46_00840: lipopolysaccharide core heptosyltransferase RfaQ [K02849; EC 2.4.99.25]
  EV46_00830: lipopolysaccharide 1,3-galactosyltransferase [K03275; EC 2.4.1.-]
  EV46_00825: lipopolysaccharide 1,2-glucosyltransferase [K03279; EC 2.4.1.58]
  EV46_18735: cell division protein FtsI [K03587; EC 3.4.16.4]
  mtgA (EV46_01715): peptidoglycan transglycosylase [K03814; EC 2.4.99.28]
  EV46_08695: NADH dehydrogenase [K03885; EC 1.6.5.9]
  mrcB (EV46_16455): bifunctional glycosyl transferase/transpeptidase [K05365; EC 2.4.99.28, 3.4.16.4]
  mrcA (EV46_20400): penicillin-binding protein 1A [K05366; EC 2.4.99.28, 3.4.16.4]
  EV46_06555: penicillin-binding protein 2 [K05515; EC 3.4.16.4]
  EV46_06540: D-alanyl-D-alanine carboxypeptidase [K07258; EC 3.4.16.4]
  EV46_13105: D-alanyl-D-alanine carboxypeptidase [K07258; EC 3.4.16.4]
  EV46_02995: D-alanyl-D-alanine carboxypeptidase [K07259; EC 3.4.16.4, 3.4.21.-]
  EV46_03120: SCP-2 sterol transfer family protein [K24843]
  EV46_11390: hypothetical protein [K29029; EC 5.3.2.2]

[Modules complete in this genome]
  Valine/isoleucine biosynthesis, pyruvate => valine / 2-oxobutanoate => isoleucine (M00019)
  Serine biosynthesis, glycerate-3P => serine (M00020)
  Cysteine biosynthesis, serine => cysteine (M00021)
  Shikimate pathway, phosphoenolpyruvate + erythrose-4P => chorismate (M00022)
  Tryptophan biosynthesis, chorismate => tryptophan (M00023)
  Phenylalanine biosynthesis, chorismate => phenylpyruvate => phenylalanine (M00024)
  Tyrosine biosynthesis, chorismate => HPP => tyrosine (M00025)
  Riboflavin biosynthesis, plants and bacteria, GTP => riboflavin/FMN/FAD (M00125)
  Tetrahydrofolate biosynthesis, GTP => THF (M00126)
  Fumarate reductase, prokaryotes (M00150)
  C10-C20 isoprenoid biosynthesis, bacteria (M00364)
  Histidine biosynthesis, PRPP => histidine (M00026)
  Ornithine biosynthesis, glutamate => ornithine (M00028)
  Thiamine biosynthesis, prokaryotes, AIR (+ DXP/tyrosine) => TMP/TPP (M00127)
  De novo purine biosynthesis, PRPP + glutamine => IMP (M00048)
  Adenine ribonucleotide biosynthesis, IMP => ADP,ATP (M00049)
  Guanine ribonucleotide biosynthesis, IMP => GDP,GTP (M00050)
  De novo pyrimidine biosynthesis, glutamine (+ PRPP) => UMP (M00051)
  Pyrimidine ribonucleotide biosynthesis, UMP => UDP/UTP,CDP/CTP (M00052)
  Deoxyribonucleotide biosynthesis, ADP/GDP/CDP/UDP => dATP/dGTP/dCTP/dUTP (M00053)
  Methionine salvage pathway (M00034)
  beta-Oxidation, acyl-CoA synthesis (M00086)
  KDO2-lipid A biosynthesis, Raetz pathway, LpxL-LpxM type (M00060)
  Glucuronate degradation, glucuronate => pyruvate + glyceraldehyde-3P (M00061)
  CMP-KDO biosynthesis, ribulose-5P => CMP-KDO (M00063)
  ADP-LDmanHep biosynthesis, sedoheptulose-7P => ADP-LDmanHep (M00064)
  NADH:quinone oxidoreductase, prokaryotes (M00144)
  Succinate dehydrogenase, prokaryotes (M00149)
  Citrate cycle, first carbon oxidation, oxaloacetate => 2-oxoglutarate (M00010)
  Citrate cycle, second carbon oxidation, 2-oxoglutarate => oxaloacetate (M00011)
  Glyoxylate cycle (M00012)
  Glycolysis, core module involving three-carbon compounds (M00002)
  Gluconeogenesis, oxaloacetate => fructose-6P (M00003)
  Pentose phosphate pathway (Pentose phosphate cycle) (M00004)
  PRPP biosynthesis, ribose-5P => PRPP (M00005)
  Pentose phosphate pathway, oxidative phase, glucose-6P => ribulose-5P (M00006)
  Glycolysis (Embden-Meyerhof pathway), glucose => pyruvate (M00001)
  NAD biosynthesis, aspartate => quinolinate => NAD (M00115)
  Menaquinone biosynthesis, chorismate (+ polyprenyl-PP) => menaquinol (M00116)
  Ubiquinone biosynthesis, prokaryotes, chorismate (+ polyprenyl-PP) => ubiquinol (M00117)
  Glutathione biosynthesis, glutamate => glutathione (M00118)
  Pantothenate biosynthesis, valine/L-aspartate => pantothenate (M00119)
  Pentose phosphate pathway, non-oxidative phase, fructose-6P => ribose-5P (M00007)
  Entner-Doudoroff pathway, glucose-6P => glyceraldehyde-3P + pyruvate (M00008)
  Citrate cycle (TCA cycle, Krebs cycle) (M00009)
  Proline biosynthesis, glutamate => proline (M00015)
  Lysine biosynthesis, succinyl-DAP pathway, aspartate => lysine (M00016)
  Methionine biosynthesis, aspartate => homoserine => methionine (M00017)
  Threonine biosynthesis, aspartate => homoserine => threonine (M00018)
  Coenzyme A biosynthesis, pantothenate => CoA (M00120)
  Heme biosynthesis, plants and bacteria, glutamate => heme (M00121)
  Biotin biosynthesis, pimeloyl-ACP/CoA => biotin (M00123)
  Pyridoxal phosphate biosynthesis, erythrose-4P => pyridoxal-P (M00124)
  C5 isoprenoid biosynthesis, non-mevalonate pathway (M00096)
  Assimilatory sulfate reduction, sulfate => H2S (M00176)
  UDP-Glc biosynthesis, Glc => UDP-Glc (M00549)
  Galactonate degradation, De Ley-Doudoroff pathway, galactonate => glycerate-3P (M00552)
  Betaine biosynthesis, choline => betaine (M00555)
  Glycine cleavage system (M00621)
  Galactose degradation, Leloir pathway, galactose => alpha-D-glucose-1P (M00632)
  Und-P-alpha-L-Ara4N biosynthesis, UDP-Glc => UDP-L-Ara4FN => Und-P-alpha-L-Ara4N (M00761)
  Cytochrome o ubiquinol oxidase (M00417)
  Assimilatory nitrate reduction, nitrate => ammonia (M00531)
  UDP-Gal biosynthesis, Gal => UDP-Gal (M00554)
  Dissimilatory nitrate reduction, nitrate => ammonia (M00530)
  Isoleucine biosynthesis, threonine => 2-oxobutanoate => isoleucine (M00570)
  Pimeloyl-ACP biosynthesis, BioC-BioH pathway, malonyl-ACP => pimeloyl-ACP (M00572)
  Galacturonate degradation, bacteria, galacturonate => pyruvate + glyceraldehyde-3P (M00631)
  F-type ATPase, prokaryotes and chloroplasts (M00157)
  Phosphate acetyltransferase-acetate kinase pathway, acetyl-CoA => acetate (M00579)
  Leucine biosynthesis, 2-oxoisovalerate => 2-oxoisocaproate (M00432)
  Fatty acid biosynthesis, initiation (M00082)
  Fatty acid biosynthesis, elongation (M00083)
  CAM (Crassulacean acid metabolism), dark (M00168)
  Pyruvate oxidation, pyruvate => acetyl-CoA (M00307)
  beta-Oxidation (M00087)
  Phosphatidylethanolamine (PE) biosynthesis, PA => PS => PE (M00093)
  Nitrogen fixation, nitrogen => ammonia (M00175)
  Arginine biosynthesis, ornithine => arginine (M00844)
  Siroheme biosynthesis, glutamyl-tRNA => siroheme (M00846)
  Glycogen degradation, glycogen => glucose-6P (M00855)
  dTDP-L-Rha biosynthesis, Glc-1P => dTDP-L-Rha (M00793)
  Glycogen biosynthesis, glucose-1P => glycogen/starch (M00854)
  Lipoic acid biosynthesis, plants and bacteria, octanoyl-ACP => dihydrolipoyl-E2/H (M00881)
  Molybdenum cofactor biosynthesis, GTP => molybdenum cofactor (M00880)
  Pyrimidine deoxyribonucleotide biosynthesis, UDP => dTTP (M00938)
  Proline degradation, proline => glutamate (M00970)
  UDP-GlcNAc biosynthesis, prokaryotes, Fru-6P => UDP-GlcNAc (M00909)
  Thiamine salvage pathway, HMP/HET => TMP (M00899)
  Ubiquinone biosynthesis, O2-independent, prokaryotes, chorismate (+ polyprenyl-PP) => ubiquinol (M00989)
  UDP-MurNAc biosynthesis, Fru-6P => UDP-MurNAc (M00995)
  PreQ1 biosynthesis, GTP => 7-Aminomethyl-7-deazaguanine (M00988)
  UDP-ManNAcA biosynthesis, UDP-GlcNAc => UDP-ManNAcA (M01014)
  dTDP-D-Fuc4NAc biosynthesis, Glc-1P => dTDP-D-Fuc4NAc (M01025)
  GDP-Man biosynthesis, Fru-6P => GDP-Man (M01000)

[Related pathways]
  Glycolysis / Gluconeogenesis; Citrate cycle (TCA cycle); Pentose phosphate pathway; Pentose and glucuronate interconversions; Fructose and mannose metabolism; Galactose metabolism; Ascorbate and aldarate metabolism; Fatty acid biosynthesis; Fatty acid degradation; Mycolic acid biosynthesis; Ubiquinone and other terpenoid-quinone biosynthesis; Oxidative phosphorylation; Arginine biosynthesis; Purine metabolism; Pyrimidine metabolism; Alanine, aspartate and glutamate metabolism; Glycine, serine and threonine metabolism; Monobactam biosynthesis; Cysteine and methionine metabolism; Valine, leucine and isoleucine degradation; Valine, leucine and isoleucine biosynthesis; Lysine biosynthesis; Lysine degradation; Arginine and proline metabolism; Carbapenem biosynthesis; Histidine metabolism; Tyrosine metabolism; Phenylalanine metabolism; Chlorocyclohexane and chlorobenzene degradation; Benzoate degradation; Fluorobenzoate degradation; Tryptophan metabolism; Phenylalanine, tyrosine and tryptophan biosynthesis; Novobiocin biosynthesis; Phenazine biosynthesis; beta-Alanine metabolism; Taurine and hypotaurine metabolism; Phosphonate and phosphinate metabolism; Selenocompound metabolism; Cyanoamino acid metabolism; D-Amino acid metabolism; Glutathione metabolism; Starch and sucrose metabolism; Other glycan degradation; Amino sugar and nucleotide sugar metabolism; Streptomycin biosynthesis; Polyketide sugar unit biosynthesis; Acarbose and validamycin biosynthesis; Lipopolysaccharide biosynthesis; O-Antigen nucleotide sugar biosynthesis; O-Antigen repeat unit biosynthesis; Exopolysaccharide biosynthesis; Peptidoglycan biosynthesis; Teichoic acid biosynthesis; Glycerolipid metabolism; Inositol phosphate metabolism; Glycerophospholipid metabolism; Ether lipid metabolism; Linoleic acid metabolism; alpha-Linolenic acid metabolism; Sphingolipid metabolism; Pyruvate metabolism; Dioxin degradation; Xylene degradation; Toluene degradation; Chloroalkane and chloroalkene degradation; Naphthalene degradation; Aminobenzoate degradation; Glyoxylate and dicarboxylate metabolism; Nitrotoluene degradation; Propanoate metabolism; Butanoate metabolism; C5-Branched dibasic acid metabolism; One carbon pool by folate; Methane metabolism; Carbon fixation by Calvin cycle; Other carbon fixation pathways; Thiamine metabolism; Riboflavin metabolism; Vitamin B6 metabolism; Nicotinate and nicotinamide metabolism; Pantothenate and CoA biosynthesis; Biotin metabolism; Lipoic acid metabolism; Folate biosynthesis; Atrazine degradation; Porphyrin metabolism; Terpenoid backbone biosynthesis; Limonene degradation; Pinene, camphor and geraniol degradation; Nitrogen metabolism; Sulfur metabolism; Caprolactam degradation; Degradation of flavonoids; Biosynthesis of various other secondary metabolites; Biosynthesis of various antibiotics; Biosynthesis of various plant secondary metabolites; Biosynthesis of unsaturated fatty acids; Biosynthesis of siderophore group nonribosomal peptides
